A KEGG organism pathway
Organism: Clostridium sp. MD294 (Prokaryotes > Bacteria > Clostridia > Clostridium)
The steps and any description are KEGG's general ones. This genome's genes are matched to them by orthology.
Only part of this genome's gene assignments is listed here.

## Reactions
- Dihydropteroate => Dihydrofolate. ATP + Dihydropteroate + L-Glutamate <=> ADP + Orthophosphate + Dihydrofolate (R02237, EC 6.3.2.12, 6.3.2.17). Catalysed by dihydrofolate synthase / folylpolyglutamate synthase: fpgS (C820_002170).
- Dihydrofolate <=> Tetrahydrofolate. Tetrahydrofolate + NAD+ <=> Dihydrofolate + NADH + H+ (R00936, EC 1.5.1.3). Catalysed by dihydrofolate reductase: dfrA (C820_001058).
- Dihydrofolate <=> Tetrahydrofolate. Tetrahydrofolate + NADP+ <=> Dihydrofolate + NADPH + H+ (R00939, EC 1.5.1.3). Catalysed by dihydrofolate reductase: dfrA.
- GTP => 2,5-Diamino-6-(5-phospho-D-ribosylamino)pyrimidin-4(3H)-one. GTP + 4 H2O <=> Formate + 2,5-Diamino-6-(5-phospho-D-ribosylamino)pyrimidin-4(3H)-one + 2 Orthophosphate (R00425, EC 3.5.4.25). Catalysed by 3,4-dihydroxy 2-butanone 4-phosphate synthase / GTP cyclohydrolase II: ribBA (C820_000664).
- 4-(beta-D-Ribofuranosyl)aniline 5'-phosphate + 6-Hydroxymethyl-7,8-dihydropterin diphosphate => N-[(7,8-Dihydropterin-6-yl)methyl]-4-(beta-D-ribofuranosyl)aniline 5'-phosphate. 6-Hydroxymethyl-7,8-dihydropterin diphosphate + 4-(beta-D-Ribofuranosyl)aniline 5'-phosphate <=> N-[(7,8-Dihydropterin-6-yl)methyl]-4-(beta-D-ribofuranosyl)aniline 5'-phosphate + Diphosphate (R10339, EC 2.5.1.105). Catalysed by 7,8-dihydropterin-6-yl-methyl-4-(beta-D-ribofuranosyl)aminobenzene 5'-phosphate synthase: C820_000722.
- Dihydrofolate <=> Folate. Dihydrofolate + NAD+ <=> Folate + NADH + H+ (R02235, EC 1.5.1.3). Catalysed by dihydrofolate reductase: dfrA.
- Folate => Tetrahydrofolate. Tetrahydrofolate + 2 NAD+ <=> Folate + 2 NADH + 2 H+ (R00937, EC 1.5.1.3). Catalysed by dihydrofolate reductase: dfrA.
- Tetrahydrofolate <=> THF-L-glutamate. ATP + Tetrahydrofolate + L-Glutamate <=> ADP + Orthophosphate + THF-L-glutamate (R00942, EC 6.3.2.17). Catalysed by dihydrofolate synthase / folylpolyglutamate synthase: fpgS.
- Folate => Tetrahydrofolate. Tetrahydrofolate + 2 NADP+ <=> Folate + 2 NADPH + 2 H+ (R00940, EC 1.5.1.3). Catalysed by dihydrofolate reductase: dfrA.
- Dihydrofolate <=> Folate. Dihydrofolate + NADP+ <=> Folate + NADPH + H+ (R02236, EC 1.5.1.3). Catalysed by dihydrofolate reductase: dfrA.
- 7,8-Dihydrobiopterin => Tetrahydrobiopterin. Tetrahydrobiopterin + NADP+ <=> 7,8-Dihydrobiopterin + NADPH + H+ (R11765, EC 1.5.1.3). Catalysed by dihydrofolate reductase: dfrA.
- THF-polyglutamate <=> THF-polyglutamate. ATP + THF-polyglutamate(n) + L-Glutamate <=> ADP + Orthophosphate + THF-polyglutamate(n+1) (R04241, EC 6.3.2.17). Catalysed by dihydrofolate synthase / folylpolyglutamate synthase: fpgS.

This pathway is Folate biosynthesis - Clostridium sp. MD294.
KEGG pathway clod00790
Class: Metabolism > Metabolism of cofactors and vitamins
